creinhardtii_no_underscores (svooss/iSO1949_N_oceanica-GEM): Glycerophospholipid metabolism
Organism: Chlamydomonas reinhardtii
74 reactions and 41 genes.

reaction | equation | compartment | EC | gene rule | PMID
G3PD1: glycerol-3-phosphate dehydrogenase (NAD) | Dihydroxyacetone phosphate + Nicotinamide adenine dinucleotide - reduced + H+ ⇌ Glycerol 3-phosphate + Nicotinamide adenine dinucleotide | chloroplast | 1.1.1.8, 1.1.1.94 | Cre01.g053000.t1.2 or Cre01.g053150.t1.2 or Cre01.g053150.t2.1 or Cre10.g421700.t1.2 or Cre09.g387763.t1.1 | -
G3PD2: glycerol-3-phosphate dehydrogenase [NAD(P)] | Dihydroxyacetone phosphate + Nicotinamide adenine dinucleotide phosphate - reduced + H+ ⇌ Glycerol 3-phosphate + Nicotinamide adenine dinucleotide phosphate | chloroplast | 1.1.1.94 | Cre09.g387763.t1.1 or Cre12.g511150.t1.2 | -
PGPS18111Z160h: phosphatidylglycerolphosphate synthase (18:1(11Z)/16:0), chloroplast | CDP-1-(9Z)-octadecenoyl,2-hexadecanoyl-sn-glycerol + Glycerol 3-phosphate → CMP + Phosphatidylglycerophosphate (1-(11Z)-octadecenoyl,2-hexadecanoyl, 18:1(11Z)/16:0) | chloroplast | - | Cre02.g095106.t1.1 or Cre13.g604700.t1.1 or Cre03.g162601.t1.1 | -
PGPP18111Z160h: phosphatidylglycerol phosphate phosphatase (18:1(11Z)/16:0), chloroplast | Phosphatidylglycerophosphate (1-(11Z)-octadecenoyl,2-hexadecanoyl, 18:1(11Z)/16:0) + H2O → Phosphatidylglycerol (1-(11Z)-octadecenoyl,2-hexadecanoyl, 18:1(11Z)/16:0) + Phosphate + 2 H+ | chloroplast | - | - | -
PGD3TDS18111Z1613E: phosphatidylglycerol palmitate-delta3t-desaturase (18:1(11Z)/16:1(3E)) | Phosphatidylglycerol (1-(11Z)-octadecenoyl,2-hexadecanoyl, 18:1(11Z)/16:0) + Oxidized ferredoxin + O2 + 4 Nicotinamide adenine dinucleotide phosphate - reduced → Phosphatidylglycerol (1-(11Z)-octadecenoyl,2-(3E)-hexadecenoyl, 18:1(11Z)/16:1(3E)) + Reduced ferredoxin + 2 H2O + 4 Nicotinamide adenine dinucleotide phosphate | chloroplast | - | Cre16.g658400.t1.2 or Cre17.g700950.t1.2 or Cre03.g183850.t1.2 or Cre06.g306350.t1.2 or Cre07.g334800.t1.2 or Cre07.g334800.t2.1 | -
PGPS1819Z160h: phosphatidylglycerolphosphate synthase (18:1(9Z)/16:0), chloroplast | CDP-1-(11Z)-octadecenoyl,2-hexadecanoyl-sn-glycerol + Glycerol 3-phosphate → CMP + Phosphatidylglycerophosphate (1-(9Z)-octadecenoyl,2-hexadecanoyl, 18:1(9Z)/16:0) | chloroplast | - | Cre02.g095106.t1.1 or Cre13.g604700.t1.1 or Cre03.g162601.t1.1 | -
PGPP1819Z160h: phosphatidylglycerol phosphate phosphatase (18:1(9Z)/16:0), chloroplast | Phosphatidylglycerophosphate (1-(9Z)-octadecenoyl,2-hexadecanoyl, 18:1(9Z)/16:0) + H2O → Phosphatidylglycerol (1-(9Z)-octadecenoyl,2-hexadecanoyl, 18:1(9Z)/16:0) + Phosphate + 2 H+ | chloroplast | - | - | -
PGD3TDS1819Z1613E: phosphatidylglycerol palmitate-delta3t-desaturase (18:1(9Z)/16:1(3E)) | Phosphatidylglycerol (1-(9Z)-octadecenoyl,2-hexadecanoyl, 18:1(9Z)/16:0) + Oxidized ferredoxin + O2 + 4 Nicotinamide adenine dinucleotide phosphate - reduced → Phosphatidylglycerol (1-(9Z)-octadecenoyl,2-(3E)-hexadecenoyl, 18:1(9Z)/16:1(3E)) + Reduced ferredoxin + 2 H2O + 4 Nicotinamide adenine dinucleotide phosphate | chloroplast | - | Cre16.g658400.t1.2 or Cre17.g700950.t1.2 or Cre03.g183850.t1.2 or Cre06.g306350.t1.2 or Cre07.g334800.t1.2 or Cre07.g334800.t2.1 | -
PGW6DS1829Z12Z160: omega-6 desaturase (18:2(9Z,12Z)/16:0) (PG) | Phosphatidylglycerol (1-(9Z)-octadecenoyl,2-hexadecanoyl, 18:1(9Z)/16:0) + Oxidized ferredoxin + O2 + 4 Nicotinamide adenine dinucleotide phosphate - reduced → Phosphatidylglycerol (1-(9Z,12Z)-octadecadienoyl,2-hexadecanoyl, 18:2(9Z,12Z)/16:0) + Reduced ferredoxin + 2 H2O + 4 Nicotinamide adenine dinucleotide phosphate | chloroplast | - | Cre13.g590500.t1.1 and (Cre16.g658400.t1.2 or Cre17.g700950.t1.2 or Cre03.g183850.t1.2 or Cre06.g306350.t1.2 or Cre07.g334800.t1.2 or Cre07.g334800.t2.1) | -
PGD3TDS1829Z12Z1613E: phosphatidylglycerol palmitate-delta3t-desaturase (18:2(9Z,12Z)/16:1(3E)) | Phosphatidylglycerol (1-(9Z,12Z)-octadecadienoyl,2-hexadecanoyl, 18:2(9Z,12Z)/16:0) + Oxidized ferredoxin + O2 + 4 Nicotinamide adenine dinucleotide phosphate - reduced → Phosphatidylglycerol (1-(9Z,12Z)-octadecadienoyl,2-(3E)-hexadecenoyl, 18:2(9Z,12Z)/16:1(3E)) + Reduced ferredoxin + 2 H2O + 4 Nicotinamide adenine dinucleotide phosphate | chloroplast | - | Cre16.g658400.t1.2 or Cre17.g700950.t1.2 or Cre03.g183850.t1.2 or Cre06.g306350.t1.2 or Cre07.g334800.t1.2 or Cre07.g334800.t2.1 | -
PGW3DS1839Z12Z15Z160: omega-3 desaturase (18:3(9Z,12Z,15Z)/16:0) (PG) | Phosphatidylglycerol (1-(9Z,12Z)-octadecadienoyl,2-hexadecanoyl, 18:2(9Z,12Z)/16:0) + Oxidized ferredoxin + O2 + 4 Nicotinamide adenine dinucleotide phosphate - reduced → Phosphatidylglycerol (1-(9Z,12Z,15Z)-octadecatrienoyl,2-hexadecanoyl, 18:3(9Z,12Z,15Z)/16:0) + Reduced ferredoxin + 2 H2O + 4 Nicotinamide adenine dinucleotide phosphate | chloroplast | - | Cre01.g038600.t1.2 and (Cre16.g658400.t1.2 or Cre17.g700950.t1.2 or Cre03.g183850.t1.2 or Cre06.g306350.t1.2 or Cre07.g334800.t1.2 or Cre07.g334800.t2.1) | -
PGD3TDS1839Z12Z15Z1613E: phosphatidylglycerol palmitate-delta3t-desaturase (18:3(9Z,12Z,15Z)/16:1(3E)) | Phosphatidylglycerol (1-(9Z,12Z,15Z)-octadecatrienoyl,2-hexadecanoyl, 18:3(9Z,12Z,15Z)/16:0) + Oxidized ferredoxin + O2 + 4 Nicotinamide adenine dinucleotide phosphate - reduced → Phosphatidylglycerol (1-(9Z,12Z,15Z)-octadecatrienoyl,2-(3E)-hexadecenoyl, 18:3(9Z,12Z,15Z)/16:1(3E)) + Reduced ferredoxin + 2 H2O + 4 Nicotinamide adenine dinucleotide phosphate | chloroplast | - | Cre16.g658400.t1.2 or Cre17.g700950.t1.2 or Cre03.g183850.t1.2 or Cre06.g306350.t1.2 or Cre07.g334800.t1.2 or Cre07.g334800.t2.1 | -
CDPDAGS18111Z160: CDP-diacylglycerol synthetase (18:1(11Z)/16:0) | CTP + 1-(11Z)-octadecenoyl,2-hexadecanoyl-sn-glycerol 3-phosphate + 3 H+ → Diphosphate + CDP-1-(9Z)-octadecenoyl,2-hexadecanoyl-sn-glycerol | cytosol | - | Cre12.g489050.t1.2 or Cre03.g186200.t1.2 | -
CDIPT18111Z160: CDP-diacylglycerol: myo-inositol 3-phosphatidyltransferase (18:1(11Z)/16:0) | CDP-1-(9Z)-octadecenoyl,2-hexadecanoyl-sn-glycerol + myo-Inositol → CMP + 1-Phosphatidyl-D-myo-inositol (1-(11Z)-octadecenoyl,2-hexadecanoyl, 18:1(11Z)/16:0) + 2 H+ | cytosol | - | Cre10.g419800.t1.2 | -
PGPS18111Z160: phosphatidylglycerolphosphate synthase (18:1(11Z)/16:0) | CDP-1-(9Z)-octadecenoyl,2-hexadecanoyl-sn-glycerol + Glycerol 3-phosphate → CMP + Phosphatidylglycerophosphate (1-(11Z)-octadecenoyl,2-hexadecanoyl, 18:1(11Z)/16:0) | cytosol | - | Cre02.g095106.t1.1 or Cre13.g604700.t1.1 or Cre03.g162601.t1.1 | -
PGPP18111Z160: phosphatidylglycerol phosphate phosphatase (18:1(11Z)/16:0) | Phosphatidylglycerophosphate (1-(11Z)-octadecenoyl,2-hexadecanoyl, 18:1(11Z)/16:0) + H2O → Phosphatidylglycerol (1-(11Z)-octadecenoyl,2-hexadecanoyl, 18:1(11Z)/16:0) + Phosphate + 2 H+ | cytosol | - | - | -
CDPDAGS18111Z160h: CDP-diacylglycerol synthetase (18:1(11Z)/16:0), chloroplast | CTP + 1-(11Z)-octadecenoyl,2-hexadecanoyl-sn-glycerol 3-phosphate + 2 H+ → Diphosphate + CDP-1-(9Z)-octadecenoyl,2-hexadecanoyl-sn-glycerol | chloroplast | - | Cre12.g489050.t1.2 or Cre03.g186200.t1.2 | -
CDPDAGS1819Z160: CDP-diacylglycerol synthetase (18:1(9Z)/16:0) | CTP + 1-(9Z)-octadecenoyl,2-hexadecanoyl-sn-glycerol 3-phosphate + 3 H+ → Diphosphate + CDP-1-(11Z)-octadecenoyl,2-hexadecanoyl-sn-glycerol | cytosol | - | Cre12.g489050.t1.2 or Cre03.g186200.t1.2 | -
CDIPT1819Z160: CDP-diacylglycerol: myo-inositol 3-phosphatidyltransferase (18:1(9Z)/16:0) | CDP-1-(11Z)-octadecenoyl,2-hexadecanoyl-sn-glycerol + myo-Inositol → CMP + 1-Phosphatidyl-D-myo-inositol (1-(9Z)-octadecenoyl,2-hexadecanoyl, 18:1(9Z)/16:0) + 2 H+ | cytosol | - | Cre10.g419800.t1.2 | -
PGPS1819Z160: phosphatidylglycerolphosphate synthase (18:1(9Z)/16:0) | CDP-1-(11Z)-octadecenoyl,2-hexadecanoyl-sn-glycerol + Glycerol 3-phosphate → CMP + Phosphatidylglycerophosphate (1-(9Z)-octadecenoyl,2-hexadecanoyl, 18:1(9Z)/16:0) | cytosol | - | Cre02.g095106.t1.1 or Cre13.g604700.t1.1 or Cre03.g162601.t1.1 | -
PGPP1819Z160: phosphatidylglycerol phosphate phosphatase (18:1(9Z)/16:0) | Phosphatidylglycerophosphate (1-(9Z)-octadecenoyl,2-hexadecanoyl, 18:1(9Z)/16:0) + H2O → Phosphatidylglycerol (1-(9Z)-octadecenoyl,2-hexadecanoyl, 18:1(9Z)/16:0) + Phosphate + 2 H+ | cytosol | - | - | -
CDPDAGS1819Z160h: CDP-diacylglycerol synthetase (18:1(9Z)/16:0), chloroplast | CTP + 1-(9Z)-octadecenoyl,2-hexadecanoyl-sn-glycerol 3-phosphate + 2 H+ → Diphosphate + CDP-1-(11Z)-octadecenoyl,2-hexadecanoyl-sn-glycerol | chloroplast | - | Cre12.g489050.t1.2 or Cre03.g186200.t1.2 | -
SERDC: serine decarboxylase | L-Serine + H+ → Ethanolamine + CO2 | cytosol | 4.1.1 | Cre01.g038250.t1.2 | -
ETHAK: ethanolamine kinase | ATP + Ethanolamine → ADP + Ethanolamine phosphate + H+ | cytosol | 2.7.1.82 | Cre06.g291600.t1.1 or Cre06.g291600.t2.1 | -
PETHCT: CTP: phosphatidylethanolamine cytidylyltransferase | CTP + Ethanolamine phosphate + H+ → Diphosphate + CDPethanolamine | cytosol | 2.7.7.14 | Cre12.g539000.t1.2 | -
ETHAPT1801819Z: CDP-ethanolamine: diacylglycerol ethanolamine phosphotransferase (18:0/18:1(9Z)) | CDPethanolamine + 1,2-Diacyl-sn-glycerol (1-octadecanoyl,2-(9Z)-octadecenoyl, 18:0/18:1(9Z)) → CMP + phosphatidylethanolamine (18:0/18:1(9Z)) + H+ | cytosol | - | Cre12.g538450.t1.2 | -
PLPSA21801819Z: phospholipase A2 (18:0/18:1(9Z)) | phosphatidylethanolamine (18:0/18:1(9Z)) + H2O → 1-Acyl-sn-glycero-3-phosphoethanolamine (18:0) + octadecenoate (18:1(9Z)) + H+ | cytosol | - | Cre02.g095000.t1.2 or Cre10.g425100.t1.2 | -
1AGPEAT1801819Z: 1-acylglycerophosphoethanolamine O-acyltransferase (18:0/18:1(9Z)) | 1-Acyl-sn-glycero-3-phosphoethanolamine (18:0) + (9Z)-octadecenoyl-coa → phosphatidylethanolamine (18:0/18:1(9Z)) + Coenzyme A | cytosol | - | Cre17.g707300.t1.2 or Cre03.g182650.t1.2 or Cre12.g537641.t1.1 or Cre10.g460350.t1.1 or Cre05.g248150.t1.2 | -
PLPSD1801819Z: phospholipase D (18:0/18:1(9Z)) | phosphatidylethanolamine (18:0/18:1(9Z)) + H2O → Ethanolamine + 1-octadecanoyl,2-(9Z)-octadecenoyl-sn-glycerol 3-phosphate + H+ | cytosol | - | Cre13.g591900.t1.2 | -
1AGPEAT1801829Z12Z: 1-acylglycerophosphoethanolamine O-acyltransferase (18:0/18:2(9Z,12Z)) | 1-Acyl-sn-glycero-3-phosphoethanolamine (18:0) + linoleic coenzyme A → phosphatidylethanolamine (18:0/18:2(9Z,12Z)) + Coenzyme A | cytosol | - | Cre17.g707300.t1.2 or Cre03.g182650.t1.2 or Cre12.g537641.t1.1 or Cre10.g460350.t1.1 or Cre05.g248150.t1.2 | -
PLPSA21801829Z12Z: phospholipase A2 (18:0/18:2(9Z,12Z)) | phosphatidylethanolamine (18:0/18:2(9Z,12Z)) + H2O → 1-Acyl-sn-glycero-3-phosphoethanolamine (18:0) + linoleic acid (all cis C18:2) n-6 + H+ | cytosol | - | Cre02.g095000.t1.2 or Cre10.g425100.t1.2 | -
1AGPEAT1801835Z9Z12Z: 1-acylglycerophosphoethanolamine O-acyltransferase (18:0/18:3(5Z,12Z,15Z)) | 1-Acyl-sn-glycero-3-phosphoethanolamine (18:0) + pinolenyl-coa → phosphatidylethanolamine (18:0/18:3(5Z,9Z,12Z)) + Coenzyme A | cytosol | - | Cre17.g707300.t1.2 or Cre03.g182650.t1.2 or Cre12.g537641.t1.1 or Cre10.g460350.t1.1 or Cre05.g248150.t1.2 | -
PLPSA21801835Z9Z12Z: phospholipase A2 (18:0/18:3(5Z,12Z,15Z)) | phosphatidylethanolamine (18:0/18:3(5Z,9Z,12Z)) + H2O → 1-Acyl-sn-glycero-3-phosphoethanolamine (18:0) + pinolenic acid (18:3(5Z,9Z,12Z)) + H+ | cytosol | - | Cre02.g095000.t1.2 or Cre10.g425100.t1.2 | -
1AGPEAT1801845Z9Z12Z15Z: 1-acylglycerophosphoethanolamine O-acyltransferase (18:0/18:4(5Z,9Z,12Z,15Z)) | 1-Acyl-sn-glycero-3-phosphoethanolamine (18:0) + coniferonyl-coa → phosphatidylethanolamine (18:0/18:4(5Z,9Z,12Z,15Z)) + Coenzyme A | cytosol | - | Cre17.g707300.t1.2 or Cre03.g182650.t1.2 or Cre12.g537641.t1.1 or Cre10.g460350.t1.1 or Cre05.g248150.t1.2 | -
PLPSA21801845Z9Z12Z15Z: phospholipase A2 (18:0/18:4(5Z,9Z,12Z,15Z)) | phosphatidylethanolamine (18:0/18:4(5Z,9Z,12Z,15Z)) + H2O → 1-Acyl-sn-glycero-3-phosphoethanolamine (18:0) + coniferonic acid (18:4(5Z,9Z,12Z,15Z)) | cytosol | - | Cre02.g095000.t1.2 or Cre10.g425100.t1.2 | -
LPLPS1AGPE180: lysophospholipase (18:0) | 1-Acyl-sn-glycero-3-phosphoethanolamine (18:0) + H2O → octadecanoate (n-C18:0) + sn-Glycero-3-phosphoethanolamine + H+ | cytosol | - | Cre06.g262400.t1.1 or Cre03.g164350.t1.1 or Cre10.g425100.t1.2 | -
GPDDA2: glycerophosphodiester phosphodiesterase | sn-Glycero-3-phosphoethanolamine + H2O → Ethanolamine + Glycerol 3-phosphate + H+ | cytosol | 3.1.4.2, 3.1.4.46 | Cre16.g683850.t1.1 or Cre16.g683900.t1.1 or Cre17.g699850.t1.2 or Cre03.g203600.t1.2 | -
PLPSD1801845Z9Z12Z15Z: phospholipase D (18:0/18:4(5Z,9Z,12Z,15Z)) | phosphatidylethanolamine (18:0/18:4(5Z,9Z,12Z,15Z)) + H2O → Ethanolamine + 1-octadecanoyl,2-(5Z,9Z,12Z,15Z)-octadecatetraenoyl-sn-glycerol 3-phosphate + H+ | cytosol | - | Cre13.g591900.t1.2 | -
PLPSD1801835Z9Z12Z: phospholipase D (18:0/18:3(5Z,12Z,15Z)) | phosphatidylethanolamine (18:0/18:3(5Z,9Z,12Z)) + H2O → Ethanolamine + 1-octadecanoyl,2-(5Z,9Z,12Z)-octadecatrienoyl-sn-glycerol 3-phosphate + H+ | cytosol | - | Cre13.g591900.t1.2 | -
PLPSD1801829Z12Z: phospholipase D (18:0/18:2(9Z,12Z)) | phosphatidylethanolamine (18:0/18:2(9Z,12Z)) + H2O → Ethanolamine + 1-octadecanoyl,2-(9Z,12Z)-octadecadienoyl-sn-glycerol 3-phosphate + H+ | cytosol | - | Cre13.g591900.t1.2 | -
ETHAPT18111Z1819Z: CDP-ethanolamine: diacylglycerol ethanolamine phosphotransferase (18:1(11Z)/18:1(9Z)) | CDPethanolamine + 1,2-Diacyl-sn-glycerol (1-(11Z)-octadecenoyl,2-(9Z)-octadecenoyl, 18:1(11Z)/18:1(9Z)) → CMP + phosphatidylethanolamine (18:1(11Z)/18:1(9Z)) + H+ | cytosol | - | Cre12.g538450.t1.2 | -
PLPSA218111Z1819Z: phospholipase A2 (18:1(11Z)/18:1(9Z)) | phosphatidylethanolamine (18:1(11Z)/18:1(9Z)) + H2O → 1-Acyl-sn-glycero-3-phosphoethanolamine (18:1(11Z)) + octadecenoate (18:1(9Z)) + H+ | cytosol | - | Cre02.g095000.t1.2 or Cre10.g425100.t1.2 | -
1AGPEAT18111Z1819Z: 1-acylglycerophosphoethanolamine O-acyltransferase (18:1(11Z)/18:1(9Z)) | 1-Acyl-sn-glycero-3-phosphoethanolamine (18:1(11Z)) + (9Z)-octadecenoyl-coa → phosphatidylethanolamine (18:1(11Z)/18:1(9Z)) + Coenzyme A | cytosol | - | Cre17.g707300.t1.2 or Cre03.g182650.t1.2 or Cre12.g537641.t1.1 or Cre10.g460350.t1.1 or Cre05.g248150.t1.2 | -
PLPSD18111Z1819Z: phospholipase D (18:1(11Z)/18:1(9Z)) | phosphatidylethanolamine (18:1(11Z)/18:1(9Z)) + H2O → Ethanolamine + 1-(11Z)-octadecenoyl,2-(9Z)-octadecenoyl-sn-glycerol 3-phosphate + H+ | cytosol | - | Cre13.g591900.t1.2 | -
1AGPEAT18111Z1829Z12Z: 1-acylglycerophosphoethanolamine O-acyltransferase (18:1(11Z)/18:2(9Z,12Z)) | 1-Acyl-sn-glycero-3-phosphoethanolamine (18:1(11Z)) + linoleic coenzyme A → phosphatidylethanolamine (18:1(11Z)/18:2(9Z,12Z)) + Coenzyme A | cytosol | - | Cre17.g707300.t1.2 or Cre03.g182650.t1.2 or Cre12.g537641.t1.1 or Cre10.g460350.t1.1 or Cre05.g248150.t1.2 | -
PLPSA218111Z1829Z12Z: phospholipase A2 (18:1(11Z)/18:2(9Z,12Z)) | phosphatidylethanolamine (18:1(11Z)/18:2(9Z,12Z)) + H2O → 1-Acyl-sn-glycero-3-phosphoethanolamine (18:1(11Z)) + linoleic acid (all cis C18:2) n-6 + H+ | cytosol | - | Cre02.g095000.t1.2 or Cre10.g425100.t1.2 | -
1AGPEAT18111Z1835Z9Z12Z: 1-acylglycerophosphoethanolamine O-acyltransferase (18:1(11Z)/18:3(5Z,12Z,15Z)) | 1-Acyl-sn-glycero-3-phosphoethanolamine (18:1(11Z)) + pinolenyl-coa → phosphatidylethanolamine (18:1(11Z)/18:3(5Z,9Z,12Z)) + Coenzyme A | cytosol | - | Cre17.g707300.t1.2 or Cre03.g182650.t1.2 or Cre12.g537641.t1.1 or Cre10.g460350.t1.1 or Cre05.g248150.t1.2 | -
PLPSA218111Z1835Z9Z12Z: phospholipase A2 (18:1(11Z)/18:3(5Z,12Z,15Z)) | phosphatidylethanolamine (18:1(11Z)/18:3(5Z,9Z,12Z)) + H2O → 1-Acyl-sn-glycero-3-phosphoethanolamine (18:1(11Z)) + pinolenic acid (18:3(5Z,9Z,12Z)) + H+ | cytosol | - | Cre02.g095000.t1.2 or Cre10.g425100.t1.2 | -
1AGPEAT18111Z1845Z9Z12Z15Z: 1-acylglycerophosphoethanolamine O-acyltransferase (18:1(11Z)/18:4(5Z,9Z,12Z,15Z)) | 1-Acyl-sn-glycero-3-phosphoethanolamine (18:1(11Z)) + coniferonyl-coa → phosphatidylethanolamine (18:1(11Z)/18:4(5Z,9Z,12Z,15Z)) + Coenzyme A | cytosol | - | Cre17.g707300.t1.2 or Cre03.g182650.t1.2 or Cre12.g537641.t1.1 or Cre10.g460350.t1.1 or Cre05.g248150.t1.2 | -
PLPSA218111Z1845Z9Z12Z15Z: phospholipase A2 (18:1(11Z)/18:4(5Z,9Z,12Z,15Z)) | phosphatidylethanolamine (18:1(11Z)/18:4(5Z,9Z,12Z,15Z)) + H2O → 1-Acyl-sn-glycero-3-phosphoethanolamine (18:1(11Z)) + coniferonic acid (18:4(5Z,9Z,12Z,15Z)) | cytosol | - | Cre02.g095000.t1.2 or Cre10.g425100.t1.2 | -
LPLPS1AGPE18111Z: lysophospholipase (18:1(11Z)) | 1-Acyl-sn-glycero-3-phosphoethanolamine (18:1(11Z)) + H2O → octadecenoate (18:1(11Z)) + sn-Glycero-3-phosphoethanolamine + H+ | cytosol | - | Cre06.g262400.t1.1 or Cre03.g164350.t1.1 or Cre10.g425100.t1.2 | -
PLPSD18111Z1845Z9Z12Z15Z: phospholipase D (18:1(11Z)/18:4(5Z,9Z,12Z,15Z)) | phosphatidylethanolamine (18:1(11Z)/18:4(5Z,9Z,12Z,15Z)) + H2O → Ethanolamine + 1-(11Z)-octadecenoyl,2-(5Z,9Z,12Z,15Z)-octadecatetraenoyl-sn-glycerol 3-phosphate + H+ | cytosol | - | Cre13.g591900.t1.2 | -
PLPSD18111Z1835Z9Z12Z: phospholipase D (18:1(11Z)/18:3(5Z,12Z,15Z)) | phosphatidylethanolamine (18:1(11Z)/18:3(5Z,9Z,12Z)) + H2O → Ethanolamine + 1-(11Z)-octadecenoyl,2-(5Z,9Z,12Z)-octadecatrienoyl-sn-glycerol 3-phosphate + H+ | cytosol | - | Cre13.g591900.t1.2 | -
PLPSD18111Z1829Z12Z: phospholipase D (18:1(11Z)/18:2(9Z,12Z)) | phosphatidylethanolamine (18:1(11Z)/18:2(9Z,12Z)) + H2O → Ethanolamine + 1-(11Z)-octadecenoyl,2-(9Z,12Z)-octadecadienoyl-sn-glycerol 3-phosphate + H+ | cytosol | - | Cre13.g591900.t1.2 | -
ETHAPT1819Z1819Z: CDP-ethanolamine: diacylglycerol ethanolamine phosphotransferase (18:1(9Z)/18:1(9Z)) | CDPethanolamine + 1,2-Diacyl-sn-glycerol (1,2-di-(9Z)-octadecenoyl, 18:1(9Z)/18:1(9Z)) → CMP + phosphatidylethanolamine (18:1(9Z)/18:1(9Z)) + H+ | cytosol | - | Cre12.g538450.t1.2 | -
PLPSA21819Z1819Z: phospholipase A2 (18:1(9Z)/18:1(9Z)) | phosphatidylethanolamine (18:1(9Z)/18:1(9Z)) + H2O → 1-Acyl-sn-glycero-3-phosphoethanolamine (18:1(9Z)) + octadecenoate (18:1(9Z)) + H+ | cytosol | - | Cre02.g095000.t1.2 or Cre10.g425100.t1.2 | -
1AGPEAT1819Z1819Z: 1-acylglycerophosphoethanolamine O-acyltransferase (18:1(9Z)/18:1(9Z)) | 1-Acyl-sn-glycero-3-phosphoethanolamine (18:1(9Z)) + (9Z)-octadecenoyl-coa → phosphatidylethanolamine (18:1(9Z)/18:1(9Z)) + Coenzyme A | cytosol | - | Cre17.g707300.t1.2 or Cre03.g182650.t1.2 or Cre12.g537641.t1.1 or Cre10.g460350.t1.1 or Cre05.g248150.t1.2 | -
PLPSD1819Z1819Z: phospholipase D (18:1(9Z)/18:1(9Z)) | phosphatidylethanolamine (18:1(9Z)/18:1(9Z)) + H2O → Ethanolamine + 1,2-di-(9Z)-octadecenoyl-sn-glycerol 3-phosphate + H+ | cytosol | - | Cre13.g591900.t1.2 | -
1AGPEAT1819Z1829Z12Z: 1-acylglycerophosphoethanolamine O-acyltransferase (18:1(9Z)/18:2(9Z,12Z)) | 1-Acyl-sn-glycero-3-phosphoethanolamine (18:1(9Z)) + linoleic coenzyme A → phosphatidylethanolamine (18:1(9Z)/18:2(9Z,12Z)) + Coenzyme A | cytosol | - | Cre17.g707300.t1.2 or Cre03.g182650.t1.2 or Cre12.g537641.t1.1 or Cre10.g460350.t1.1 or Cre05.g248150.t1.2 | -
PLPSA21819Z1829Z12Z: phospholipase A2 (18:1(9Z)/18:2(9Z,12Z)) | phosphatidylethanolamine (18:1(9Z)/18:2(9Z,12Z)) + H2O → 1-Acyl-sn-glycero-3-phosphoethanolamine (18:1(9Z)) + linoleic acid (all cis C18:2) n-6 + H+ | cytosol | - | Cre02.g095000.t1.2 or Cre10.g425100.t1.2 | -
1AGPEAT1819Z1835Z9Z12Z: 1-acylglycerophosphoethanolamine O-acyltransferase (18:1(9Z)/18:3(5Z,12Z,15Z)) | 1-Acyl-sn-glycero-3-phosphoethanolamine (18:1(9Z)) + pinolenyl-coa → phosphatidylethanolamine (18:1(9Z)/18:3(5Z,9Z,12Z)) + Coenzyme A | cytosol | - | Cre17.g707300.t1.2 or Cre03.g182650.t1.2 or Cre12.g537641.t1.1 or Cre10.g460350.t1.1 or Cre05.g248150.t1.2 | -
PLPSA21819Z1835Z9Z12Z: phospholipase A2 (18:1(9Z)/18:3(5Z,12Z,15Z)) | phosphatidylethanolamine (18:1(9Z)/18:3(5Z,9Z,12Z)) + H2O → 1-Acyl-sn-glycero-3-phosphoethanolamine (18:1(9Z)) + pinolenic acid (18:3(5Z,9Z,12Z)) + H+ | cytosol | - | Cre02.g095000.t1.2 or Cre10.g425100.t1.2 | -
1AGPEAT1819Z1845Z9Z12Z15Z: 1-acylglycerophosphoethanolamine O-acyltransferase (18:1(9Z)/18:4(5Z,9Z,12Z,15Z)) | 1-Acyl-sn-glycero-3-phosphoethanolamine (18:1(9Z)) + coniferonyl-coa → phosphatidylethanolamine (18:1(9Z)/18:4(5Z,9Z,12Z,15Z)) + Coenzyme A | cytosol | - | Cre17.g707300.t1.2 or Cre03.g182650.t1.2 or Cre12.g537641.t1.1 or Cre10.g460350.t1.1 or Cre05.g248150.t1.2 | -
PLPSA21819Z1845Z9Z12Z15Z: phospholipase A2 (18:1(9Z)/18:4(5Z,9Z,12Z,15Z)) | phosphatidylethanolamine (18:1(9Z)/18:4(5Z,9Z,12Z,15Z)) + H2O → 1-Acyl-sn-glycero-3-phosphoethanolamine (18:1(9Z)) + coniferonic acid (18:4(5Z,9Z,12Z,15Z)) | cytosol | - | Cre02.g095000.t1.2 or Cre10.g425100.t1.2 | -
LPLPS1AGPE1819Z: lysophospholipase (18:1(9Z)) | 1-Acyl-sn-glycero-3-phosphoethanolamine (18:1(9Z)) + H2O → octadecenoate (18:1(9Z)) + sn-Glycero-3-phosphoethanolamine + H+ | cytosol | - | Cre06.g262400.t1.1 or Cre03.g164350.t1.1 or Cre10.g425100.t1.2 | -
PLPSD1819Z1845Z9Z12Z15Z: phospholipase D (18:1(9Z)/18:4(5Z,9Z,12Z,15Z)) | phosphatidylethanolamine (18:1(9Z)/18:4(5Z,9Z,12Z,15Z)) + H2O → Ethanolamine + 1-(9Z)-octadecenoyl,2-(5Z,9Z,12Z,15Z)-octadecatetraenoyl-sn-glycerol 3-phosphate + H+ | cytosol | - | Cre13.g591900.t1.2 | -
PLPSD1819Z1835Z9Z12Z: phospholipase D (18:1(9Z)/18:3(5Z,12Z,15Z)) | phosphatidylethanolamine (18:1(9Z)/18:3(5Z,9Z,12Z)) + H2O → Ethanolamine + 1-(9Z)-octadecenoyl,2-(5Z,9Z,12Z)-octadecatrienoyl-sn-glycerol 3-phosphate + H+ | cytosol | - | Cre13.g591900.t1.2 | -
PLPSD1819Z1829Z12Z: phospholipase D (18:1(9Z)/18:2(9Z,12Z)) | phosphatidylethanolamine (18:1(9Z)/18:2(9Z,12Z)) + H2O → Ethanolamine + 1-(9Z)-octadecenoyl,2-(9Z,12Z)-octadecadienoyl-sn-glycerol 3-phosphate + H+ | cytosol | - | Cre13.g591900.t1.2 | -
DHAPT: ATP:glycerone phosphotransferase | ATP + Dihydroxyacetone → ADP + Dihydroxyacetone phosphate + H+ | cytosol | 2.7.1.121 | Cre13.g607450.t1.1 | -
G3PD3: glycerol-3-phosphate dehydrogenase (FAD) | Dihydroxyacetone phosphate + Flavin adenine dinucleotide reduced → Glycerol 3-phosphate + Flavin adenine dinucleotide oxidized | cytosol | - | Cre13.g577450.t1.1 | -
1AGPEAT1829Z12Z1835Z9Z12Z: 1-acylglycerophosphoethanolamine O-acyltransferase (18:2(9Z,12Z)/18:3(5Z,12Z,15Z)) | 1-Acyl-sn-glycero-3-phosphoethanolamine (18:2(9Z,12Z)) + pinolenyl-coa → phosphatidylethanolamine (18:2(9Z,12Z)/18:3(5Z,9Z,12Z)) + Coenzyme A | cytosol | - | Cre17.g707300.t1.2 or Cre03.g182650.t1.2 or Cre12.g537641.t1.1 or Cre10.g460350.t1.1 or Cre05.g248150.t1.2 | -
PLPSA21829Z12Z1835Z9Z12Z: phospholipase A2 (18:2(9Z,12Z)/18:3(5Z,12Z,15Z)) | phosphatidylethanolamine (18:2(9Z,12Z)/18:3(5Z,9Z,12Z)) + H2O → 1-Acyl-sn-glycero-3-phosphoethanolamine (18:2(9Z,12Z)) + pinolenic acid (18:3(5Z,9Z,12Z)) + H+ | cytosol | - | Cre02.g095000.t1.2 or Cre10.g425100.t1.2 | -
LPLPS1AGPE1829Z12Z: lysophospholipase (18:2(9Z,12Z)) | 1-Acyl-sn-glycero-3-phosphoethanolamine (18:2(9Z,12Z)) + H2O → linoleic acid (all cis C18:2) n-6 + sn-Glycero-3-phosphoethanolamine + H+ | cytosol | - | Cre06.g262400.t1.1 or Cre03.g164350.t1.1 or Cre10.g425100.t1.2 | -
PLPSD1829Z12Z1835Z9Z12Z: phospholipase D (18:2(9Z,12Z)/18:3(5Z,12Z,15Z)) | phosphatidylethanolamine (18:2(9Z,12Z)/18:3(5Z,9Z,12Z)) + H2O → Ethanolamine + 1-(9Z,12Z)-octadecadienoyl,2-(5Z,9Z,12Z)-octadecatrienoyl-sn-glycerol 3-phosphate + H+ | cytosol | - | Cre13.g591900.t1.2 | -